Tryptophan metabolism in Kangiella koreensis (strain DSM 16069 / KCTC 12182 / SW-125)
Subsystem of Path2Models BMID000000140461, a genome-scale metabolic model of Kangiella koreensis (strain DSM 16069 / KCTC 12182 / SW-125). It holds 20 reactions and 22 genes.
The model assigns no subsystems; reactions are grouped by the KEGG pathway of their KEGG reaction, so a group may be only a fragment of its pathway. Arrows are two-way because the pipeline did not curate directions.

1. (S)-3-Hydroxybutanoyl-CoA hydro-lyase, EC 4.2.1.-, 4.2.1.116, 4.2.1.17, 4.2.1.55
   H2O + crotonoyl-CoA(4-) <-> (S)-3-hydroxybutanoyl-CoA(4-)  (intracellular)
   Genes: Kkor_0013 or Kkor_1978 or MetaCyc_GHCO_1078_MONOMER or MetaCyc_GHCO_1969_MONOMER

2. (S)-3-Hydroxybutanoyl-CoA:NAD+ oxidoreductase, EC 1.1.1.157, 1.1.1.211, 1.1.1.35
   H(+) + NADH(2-) + acetoacetyl-CoA(4-) <-> (S)-3-hydroxybutanoyl-CoA(4-) + NAD(+)  (intracellular)
   Genes: Kkor_0013 or Kkor_1978

3. 2-oxoadipate dehydrogenase complex, EC 1.2.1.52, 1.2.4.2, 1.8.1.4, 2.3.1.61
   CoA + 2-oxoadipate(2-) + NAD(+) <-> NADH(2-) + CO(2) + glutaryl-CoA(5-)  (intracellular)
   Genes: Kkor_1541

4. Glutaryl-CoA:(acceptor) 2,3-oxidoreductase (decarboxylating), EC 1.3.8.6, 1.3.99.7
   CO(2) + crotonoyl-CoA(4-) + a reduced electron-transfer flavoprotein <-> Electron-transferring flavoprotein + glutaryl-CoA(5-)  (intracellular)
   Genes: Kkor_1207

5. 2-Amino-3-carboxymuconate semialdehyde carboxy-lyase, EC 4.1.1.45
   2 H(+) + cis,cis-2-amino-3-(3-oxoprop-1-enyl)but-2-enedioate <-> CO(2) + 2-aminomuconic 6-semialdehyde  (intracellular)
   Genes: Kkor_0379

6. 2-Aminomuconate semialdehyde:NAD+ 6-oxidoreductase, EC 1.2.1.32
   H2O + 2-aminomuconic 6-semialdehyde + NAD(+) <-> 2 H(+) + NADH(2-) + 2-Aminomuconate  (intracellular)
   Genes: Kkor_0387

7. 2-aminomuconate aminohydrolase, EC 3.5.99.5
   H(+) + H2O + 2-Aminomuconate <-> H(+) + NH4(+) + (3E)-2-oxohex-3-enedioate  (intracellular)
   Genes: Kkor_0381

8. 3-Indoleacetonitrile aminohydrolase, EC 3.5.5.1
   H(+) + indole-3-acetonitrile + 2 H2O <-> H(+) + NH4(+) + indole-3-acetate  (intracellular)
   Genes: Kkor_0639 or MetaCyc_GHCO_653_MONOMER

9. Indole-3-acetaldehyde:NAD+ oxidoreductase, EC 1.2.1.3
   H2O + indole-3-acetaldehyde + NAD(+) <-> 2 H(+) + NADH(2-) + indole-3-acetate  (intracellular)
   Genes: Kkor_1134

10. 5-Hydroxyindoleacetaldehyde:NAD+ oxidoreductase, EC 1.2.1.3
   2 H(+) + NADH(2-) + (5-hydroxyindol-3-yl)acetate <-> (5-hydroxyindol-3-yl)acetaldehyde + H2O + NAD(+)  (intracellular)
   Genes: Kkor_1134

11. 5-hydroxyindoleacetaldehyde:oxygen oxidoreductase, EC 1.2.3.1
   H(+) + (5-hydroxyindol-3-yl)acetate + hydrogen peroxide <-> (5-hydroxyindol-3-yl)acetaldehyde + H2O + dioxygen  (intracellular)
   Genes: Kkor_1134

12. 3-Hydroxyanthranilate:oxygen 3,4-oxidoreductase (decyclizing), EC 1.13.11.6
   H(+) + cis,cis-2-amino-3-(3-oxoprop-1-enyl)but-2-enedioate <-> 3-hydroxyanthranilate + dioxygen  (intracellular)
   Genes: Kkor_0380 or MetaCyc_GHCO_382_MONOMER

13. 3-Hydroxy-L-kynurenine hydrolase, EC 3.7.1.3
   H2O + 3-hydroxy-L-kynurenine zwitterion <-> H(+) + L-alanine zwitterion + 3-hydroxyanthranilate  (intracellular)
   Genes: Kkor_0377 or MetaCyc_GHCO_379_MONOMER

14. R02670, EC 1.11.1.21, 1.11.1.6
   2 H(+) + 2 hydrogen peroxide + 2 superoxide + Cinnavalininate <-> 2 3-hydroxyanthranilate + 4 dioxygen  (intracellular)
   Genes: Kkor_0100 or Kkor_0157

15. L-Kynurenine,NADPH:oxygen oxidoreductase (3-hydroxylating), EC 1.14.13.9
   H2O + NADP(+) + 3-hydroxy-L-kynurenine zwitterion <-> H(+) + L-kynurenine zwitterion + dioxygen + NADPH  (intracellular)
   Genes: Kkor_0376 or MetaCyc_GHCO_378_MONOMER

16. L-Kynurenine hydrolase, EC 3.7.1.3
   H2O + L-kynurenine zwitterion <-> H(+) + anthranilate + L-alanine zwitterion  (intracellular)
   Genes: Kkor_0377 or MetaCyc_GHCO_379_MONOMER

17. Formylkynurenine hydrolase, EC 3.7.1.3
   H(+) + N-formylanthranilate + L-alanine zwitterion <-> N-formyl-L-kynurenine zwitterion + H2O  (intracellular)
   Genes: Kkor_0377

18. L-tryptophan:oxygen 2,3-oxidoreductase (decyclizing), EC 1.13.11.11, 1.13.11.52
   dioxygen + L-tryptophan zwitterion <-> N-formyl-L-kynurenine zwitterion  (intracellular)
   Genes: Kkor_1547

19. Acetyl-CoA:acetyl-CoA C-acetyltransferase, EC 2.3.1.16, 2.3.1.9
   CoA + acetoacetyl-CoA(4-) <-> 2 acetyl-CoA(4-)  (intracellular)
   Genes: Kkor_1060

20. R04293
   H2O + quinolinate(2-) <-> cis,cis-2-amino-3-(3-oxoprop-1-enyl)but-2-enedioate  (intracellular)

Genes: Kkor_0013, Kkor_1978, MetaCyc_GHCO_1078_MONOMER, MetaCyc_GHCO_1969_MONOMER, Kkor_1060, Kkor_1207, Kkor_1541, Kkor_0387, Kkor_0379, Kkor_0380, MetaCyc_GHCO_382_MONOMER, Kkor_0377, Kkor_0376, MetaCyc_GHCO_378_MONOMER, MetaCyc_GHCO_379_MONOMER, Kkor_1547, Kkor_1134, Kkor_0639, MetaCyc_GHCO_653_MONOMER, Kkor_0381, Kkor_0100, Kkor_0157